Ubiquinone and other terpenoid-quinone biosynthesis in Staphylococcus aureus subsp aureus NCTC 8325
Subsystem of AGORA2 Staphylococcus aureus subsp aureus NCTC 8325, a genome-scale metabolic model of Staphylococcus aureus subsp aureus NCTC 8325, version 2.01. It holds 24 reactions and 11 genes.

1. Hydroxybenzoate octaprenyltransferase (HBZOPT), EC 2.5.1.39
   4-hydroxybenzoate + all-trans-Octaprenyl diphosphate => 3-Octaprenyl-4-hydroxybenzoate + Diphosphate  (cytosol)

2. Octaprenyl-hydroxybenzoate decarboxylase (OPHBDC), EC 4.1.1.-
   3-Octaprenyl-4-hydroxybenzoate + H+ => 2-Octaprenylphenol + CO2  (cytosol)

3. 2-Octaprenylphenol hydroxylase (anaerobic) (OPHHX3)
   2-Octaprenylphenol + 2 ATP + 3 H2O + NAD+ => 2-Octaprenyl-6-hydroxyphenol + 2 ADP + 3 H+ + NADH + 2 phosphate  (cytosol)

4. 2-octaprenyl-6-hydroxyphenol methylase (OHPHM), EC 2.1.1.222, 2.1.1.64
   2-Octaprenyl-6-hydroxyphenol + S-Adenosyl-L-methionine => 2-Octaprenyl-6-methoxyphenol + S-Adenosyl-L-homocysteine + H+  (cytosol)

5. 2-octaprenyl-6-methoxyphenol hydroxylase (anaerobic) (OMPHHX3), EC 1.14.13.-
   2-Octaprenyl-6-methoxyphenol + 2 ATP + 3 H2O + NAD+ => 2-Octaprenyl-6-methoxy-1,4-benzoquinol + 2 ADP + 3 H+ + NADH + 2 phosphate  (cytosol)

6. 2-Octaprenyl-6-methoxy-benzoquinol methylase (OMBZLM), EC 2.1.1.201
   2-Octaprenyl-6-methoxy-1,4-benzoquinol + S-Adenosyl-L-methionine => 2-Octaprenyl-3-methyl-6-methoxy- 1,4-benzoquinol + S-Adenosyl-L-homocysteine + H+  (cytosol)

7. 2-Octaprenyl-3-methyl-6-methoxy-1,4-benzoquinol hydroxylase (anaerobic) (OMMBLHX3), EC 1.14.13.-
   2-Octaprenyl-3-methyl-6-methoxy- 1,4-benzoquinol + 2 ATP + 3 H2O + NAD+ => 2-Octaprenyl-3-methyl-5-hydroxy-6-methoxy-1,4-benzoquinol + 2 ADP + 3 H+ + NADH + 2 phosphate  (cytosol)

8. 3-Dimethylubiquinonol 3-methyltransferase (DMQMT), EC 2.1.1.64
   2-Octaprenyl-3-methyl-5-hydroxy-6-methoxy-1,4-benzoquinol + S-Adenosyl-L-methionine => S-Adenosyl-L-homocysteine + H+ + Ubiquinol-8  (cytosol)

9. S-adenosylmethione,2-demthylmenaquinone methyltransferase (menaquinone 7) (AMMQT72)
   S-Adenosyl-L-homocysteine + Menaquinol 7 + NADP+ => 2-Demethylmenaquinone 7 + S-Adenosyl-L-methionine + NADPH  (cytosol)

10. 1,4-dihydroxy-2-naphthoate polyprenyltransferase (DHNAOT7), EC 2.5.1.74
   2-Demethylmenaquinone 7 + CO2 + NADH + Diphosphate => 1,4-Dihydroxy-2-naphthoate + all-trans-Heptaprenyl diphosphate + NAD+  (cytosol)

11. 1,4-dihydroxy-2-naphthoate octaprenyltransferase (DHNAOT)
   1,4-Dihydroxy-2-naphthoate + all-trans-Octaprenyl diphosphate => 2-Demethylmenaquinone 8 + CO2 + H+ + Diphosphate  (cytosol)
   Genes: 93061.5.901.peg

12. S-adenosylmethione:2-demthylmenaquinone methyltransferase (menaquinone 8) (AMMQT8r)
   2-Demethylmenaquinone 8 + S-Adenosyl-L-methionine <=> S-Adenosyl-L-homocysteine + H+ + Menaquinone 8  (cytosol)
   Genes: 93061.5.218.peg or 93061.5.1356.peg

13. 1,4-dihydroxy-2-naphthoate octaprenyltransferase (DHNAOT4), EC 2.5.1.74
   1,4-Dihydroxy-2-naphthoate + H+ + all-trans-Octaprenyl diphosphate => 2-Demethylmenaquinol 8 + CO2 + Diphosphate  (cytosol)

14. S-adenosylmethione:2-demthylmenaquinole methyltransferase (menaquinone 8) (AMMQLT8), EC 2.1.1.163
   2-Demethylmenaquinol 8 + S-Adenosyl-L-methionine => S-Adenosyl-L-homocysteine + H+ + Menaquinol 8  (cytosol)

15. 2 succinyl 6 hydroxy 2 4 cyclohexadiene 1 carboxylate synthase (2S6HCC), EC 4.2.99.20, 2.2.1.9
   2-Oxoglutarate + H+ + Isochorismate <=> 2-Succinyl-6-hydroxy-2,4-cyclohexadiene-1-carboxylate + CO2 + Pyruvate  (cytosol)

16. O-succinylbenzoate-CoA synthase (SUCBZS), EC 4.2.1.-
   2-Succinyl-6-hydroxy-2,4-cyclohexadiene-1-carboxylate => H2O + o-Succinylbenzoate  (cytosol)
   Genes: SAOUHSC_01915

17. o-succinylbenzoate-CoA ligase (SUCBZL), EC 6.2.1.26
   ATP + CoA + o-Succinylbenzoate => AMP + Diphosphate + O-Succinylbenzoyl-CoA  (cytosol)
   Genes: 93061.5.1745.peg

18. 1,4-dihydroxy-2-naphthoyl-CoA synthase (DHNAS)
   H+ + O-Succinylbenzoyl-CoA => 1,4-Dihydroxy-2-naphthoyl-CoA + H2O  (cytosol)
   Genes: SAOUHSC_00985

19. 1,4-dihydroxy-2-naphthoyl-CoA hydrolase (NCOAH)
   1,4-Dihydroxy-2-naphthoyl-CoA + H2O => CoA + 1,4-Dihydroxy-2-naphthoate + H+  (cytosol)
   Genes: 93061.5.801.peg

20. naphthoate synthase (NPHS), EC 4.1.3.36
   O-Succinylbenzoyl-CoA => CoA + 1,4-Dihydroxy-2-naphthoate  (cytosol)
   Genes: 93061.5.905.peg

21. 4-hydroxybenzoate:pyruvate ligase, reversible (4HPL)
   4-hydroxybenzoate + Pyruvate <=> chorismate  (cytosol)

22. isochorismate synthase (ICHORS), EC 5.4.99.6
   chorismate <=> Isochorismate  (cytosol)
   Genes: 93061.5.902.peg

23. 2-succinyl-5-enolpyruvyl-6-hydroxy-3-cyclohexene-1-carboxylic-acid synthase (SEPHCHS), EC 2.2.1.9
   2-Oxoglutarate + H+ + Isochorismate => 2-Succinyl-5-enolpyruvyl-6-hydroxy-3-cyclohexene-1-carboxylate + CO2  (cytosol)
   Genes: 93061.5.903.peg

24. 2-succinyl-6-hydroxy-2,4-cyclohexadiene-1-carboxylate synthase (SHCHCS3), EC 4.2.99.20
   2-Succinyl-5-enolpyruvyl-6-hydroxy-3-cyclohexene-1-carboxylate => 2-Succinyl-6-hydroxy-2,4-cyclohexadiene-1-carboxylate + Pyruvate  (cytosol)
   Genes: 93061.5.904.peg

Genes: 93061.5.218.peg, 93061.5.1356.peg, 93061.5.901.peg, SAOUHSC_00985, 93061.5.902.peg, 93061.5.801.peg, 93061.5.905.peg, 93061.5.903.peg, 93061.5.904.peg, 93061.5.1745.peg, SAOUHSC_01915